Path2Models BMID000000141032: Betalain biosynthesis
Organism: Ralstonia solanacearum (strain GMI1000)
3 reactions and 2 genes.
The model assigns no subsystems; reactions are grouped by the KEGG pathway of their KEGG reaction, so a group may be only a fragment of its pathway. Arrows are two-way because the pipeline did not curate directions.

- dioxygen + 2 L-tyrosine zwitterion <=> 2 L-dopa zwitterion in the intracellular. 1,2-Benzenediol:oxygen oxidoreductase (EC 1.10.3.1, 1.14.18.1), encoded by RSc1501 or MetaCyc_GCVU_1528_MONOMER. KEGG R00031, R00731.
- L-dopa zwitterion + dioxygen + L-tyrosine zwitterion <=> L-dopaquinone zwitterion + H2O + L-dopa zwitterion in the intracellular. L-Tyrosine,L-dopa:oxygen oxidoreductase (EC 1.10.3.1, 1.14.18.1), encoded by RSc1501. KEGG R02078.
- H(+) + leucodopachrome <=> L-dopaquinone zwitterion in the intracellular. R02962, no gene assigned. KEGG R02962.